Glycolysis/gluconeogenesis in Bacillus mycoides CER074
Subsystem of AGORA2 Bacillus mycoides CER074, a genome-scale metabolic model of Bacillus mycoides CER074, version 2.01. It holds 36 reactions and 68 genes.

1. 6-phospho-beta-glucosidase (6PHBG), EC 3.2.1.86
   H2O + Salicin 6-phosphate => 2-(Hydroxymethyl)phenol + D-Glucose 6-phosphate  (cytosol)
   Genes: WP_002125662.1 or WP_002129947.1 or IEY_RS01830 or IEY_RS22425

2. alpha-D-Glucose 6-phosphate ketol-isomerase (G6PI), EC 5.3.1.9
   D-Glucose 6-phosphate <=> beta-D-glucose 6-phosphate  (cytosol)
   Genes: IEY_RS03260 or WP_002015845.1

3. beta-D-Glucose 6-phosphate ketol-isomerase (G6PI3), EC 5.3.1.9
   beta-D-glucose 6-phosphate <=> D-Fructose 6-phosphate  (cytosol)
   Genes: WP_002015845.1 or IEY_RS03260

4. Phosphofructokinase (PFK), EC 2.7.1.11
   ATP + D-Fructose 6-phosphate => ADP + D-Fructose 1,6-bisphosphate + H+  (cytosol)
   Genes: 1053199.3.968_22.peg

5. Fructose-Bisphosphate Aldolase (FBA), EC 4.1.2.13
   D-Fructose 1,6-bisphosphate <=> Dihydroxyacetone phosphate + Glyceraldehyde 3-phosphate  (cytosol)
   Genes: 1053199.3.230_5.peg

6. Triose-Phosphate Isomerase (TPI), EC 5.3.1.1
   Dihydroxyacetone phosphate <=> Glyceraldehyde 3-phosphate  (cytosol)
   Genes: 1053199.3.442_45.peg

7. glyceraldehyde-3-phosphate dehydrogenase (NADP+) irreversible (D_GLY3PRi)
   Glyceraldehyde 3-phosphate + H2O + NADP+ => 3-Phospho-D-glycerate + 2 H+ + NADPH  (cytosol)
   Genes: IEY_RS22955

8. Phosphoglycerate Kinase (PGK), EC 2.7.2.3
   3-Phospho-D-glycerate + ATP <=> 3-Phospho-D-glyceroyl phosphate + ADP  (cytosol)
   Genes: 1053199.3.441_30.peg

9. Diphosphoglyceromutase (DPGM), EC 5.4.2.4
   3-Phospho-D-glyceroyl phosphate <=> 2,3-bisphosphonato-D-glycerate(5-) + H+  (cytosol)
   Genes: IEY_RS06365

10. Glyceraldehyde-3-Phosphate Dehydrogenase (GAPD), EC 1.2.1.12, 1.2.1.59
   Glyceraldehyde 3-phosphate + NAD+ + phosphate <=> 3-Phospho-D-glyceroyl phosphate + H+ + NADH  (cytosol)
   Genes: 1053199.3.440_11.peg

11. D-Glyceraldehyde-3-phosphate:NADP+ oxidoreductase(phosphorylating) (GAPD_NADP), EC 1.2.1.13, 1.2.1.59
   Glyceraldehyde 3-phosphate + NADP+ + phosphate <=> 3-Phospho-D-glyceroyl phosphate + H+ + NADPH  (cytosol)
   Genes: 1053199.3.4759_12.peg or 1053199.3.987_15.peg

12. Phosphoglycerate Mutase (PGM), EC 5.4.2.1, 5.4.2.11, 5.4.2.12
   D-Glycerate 2-phosphate <=> 3-Phospho-D-glycerate  (cytosol)
   Genes: 1053199.3.1894_33.peg or 1053199.3.3154_33.peg or 1053199.3.443_34.peg

13. Fructose-Bisphosphatase (FBP), EC 3.1.3.11
   D-Fructose 1,6-bisphosphate + H2O => D-Fructose 6-phosphate + phosphate  (cytosol)
   Genes: 1053199.3.233_10.peg or 1053199.3.601_10.peg

14. Glucose-6-Phosphate Isomerase (PGI), EC 5.3.1.9
   D-Glucose 6-phosphate <=> D-Fructose 6-phosphate  (cytosol)
   Genes: 1053199.3.664_27.peg

15. Phosphoglucomutase (PGMT), EC 5.4.2.2, 5.4.2.5, 5.4.2.8
   D-Glucose 1-phosphate <=> D-Glucose 6-phosphate  (cytosol)
   Genes: WP_002129701.1

16. Salicin 6 phosphate glucohydrolase (6PHBG2), EC 3.2.1.86
   H2O + Salicin 6-phosphate => 2-(Hydroxymethyl)phenol + beta-D-glucose 6-phosphate  (cytosol)
   Genes: (IEY_RS01830 or IEY_RS22425 or WP_002125662.1 or WP_002129947.1) or (IEY_RS22425 or IEY_RS01830 or WP_002129947.1 or WP_002125662.1)

17. Arbutin 6-phosphate glucohydrolase (AB6PGH), EC 3.2.1.86
   Arbutin 6-phosphate + H2O => D-Glucose 6-phosphate + Hydroquinone  (cytosol)
   Genes: WP_002129947.1 or WP_002125662.1 or IEY_RS22425 or IEY_RS01830

18. Arbutin 6-phosphate glucohydrolase (AB6PGH2), EC 3.2.1.86
   Arbutin 6-phosphate + H2O => beta-D-glucose 6-phosphate + Hydroquinone  (cytosol)
   Genes: (IEY_RS22425 or IEY_RS01830 or WP_002125662.1 or WP_002129947.1) or (WP_002129947.1 or WP_002125662.1 or IEY_RS01830 or IEY_RS22425)

19. alcohol dehydrogenase (ethanol) (ALCD2x), EC 1.1.1.1, 1.1.1.71
   Ethanol + NAD+ <=> Acetaldehyde + H+ + NADH  (cytosol)
   Genes: (WP_002128409.1 or IEY_RS05875 or IEY_RS16430 or IEY_RS14380 or WP_002128541.1 or WP_002127633.1 or WP_002125733.1 or WP_002127619.1 or WP_002127186.1) or (IEY_RS14380 or WP_002128409.1 or IEY_RS05875 or IEY_RS16430 or WP_002127619.1 or WP_002127186.1 or WP_002128541.1 or WP_002127633.1 or WP_002125733.1)

20. Aldehyde Dehydrogenase (Acetaldehyde, NAD) (ALDD2x), EC 1.2.1.3, 1.2.1.5
   Acetaldehyde + H2O + NAD+ => Acetate + 2 H+ + NADH  (cytosol)
   Genes: IEY_RS20845 or WP_002126112.1 or IEY_RS10635 or WP_002085816.1 or IEY_RS10255

21. Acetyl Coenzyme A Synthetase (ACS), EC 6.2.1.1
   Acetate + ATP + CoA => Acetyl-CoA + AMP + Diphosphate  (cytosol)
   Genes: IEY_RS04510

22. pyruvate dehydrogenase (dihydrolipoamide) reversible (PDHbr), EC 2.3.1.12
   S-Acetyldihydrolipoamide + CoA <=> Acetyl-CoA + dihydrolipoamide  (cytosol)
   Genes: IEY_RS07865 or IEY_RS13975

23. pyruvate dehydrogenase (dihydrolipoamide dehydrogenase) (PDHc), EC 1.8.1.4
   dihydrolipoamide + NAD+ => H+ + lipoamide + NADH  (cytosol)
   Genes: IEY_RS06900 or (IEY_RS07870 or IEY_RS14860) or IEY_RS13980

24. Thiamin diphosphate carboxylase (THMPPC)
   Acetaldehyde + Thiamine diphosphate <=> Hydroxy ethyl Thiamin diphosphate  (cytosol)
   Genes: IEY_RS14635 or IEY_RS14635

25. aldehyde dehydrogenase D glyceraldehyde NAD (ALDD8x)
   D-Glyceraldehyde + H2O + NAD+ => D-glycerate + 2 H+ + NADH  (cytosol)
   Genes: IEY_RS20845 or WP_002126112.1 or IEY_RS10255 or IEY_RS10635 or WP_002085816.1

26. 6-phospho-beta-glucosidase (BGLA1), EC 3.2.1.86
   6-Phospho-beta-D-glucosyl-(1,4)-D-glucose + H2O => D-Glucose 6-phosphate + D-glucose  (cytosol)
   Genes: (IEY_RS01830 or IEY_RS22425 or WP_002125662.1 or WP_002129947.1) or (WP_002129947.1 or WP_002125662.1 or IEY_RS01830 or IEY_RS22425)

27. Hexokinase (D-Glucose:ATP) (HEX1), EC 2.7.1.1, 2.7.1.2
   ATP + D-glucose => ADP + D-Glucose 6-phosphate + H+  (cytosol)
   Genes: WP_002015139.1 or IEY_RS06385

28. Enolase (ENO), EC 4.2.1.11
   D-Glycerate 2-phosphate <=> H2O + Phosphoenolpyruvate  (cytosol)
   Genes: 1053199.3.444_3.peg

29. Pyruvate Kinase (PYK), EC 2.7.1.40
   ADP + H+ + Phosphoenolpyruvate => ATP + Pyruvate  (cytosol)
   Genes: 1053199.3.2304_36.peg or 1053199.3.969_36.peg

30. L-Lactate Dehydrogenase (LDH_L), EC 1.1.1.27
   L-lactate + NAD+ <=> H+ + NADH + Pyruvate  (cytosol)
   Genes: (WP_002012312.1 or IEY_RS17990 or IEY_RS03415 or WP_002129674.1) or (WP_002012312.1 or IEY_RS03415 or IEY_RS17990 or WP_002129674.1)

31. phosphoenolpyruvate synthase (PPS), EC 2.7.9.2
   ATP + H2O + Pyruvate => AMP + 2 H+ + Phosphoenolpyruvate + phosphate  (cytosol)
   Genes: WP_002128014.1 or IEY_RS12425

32. fructose-1-phosphate kinase (FRUK), EC 2.7.1.56
   ATP + D-Fructose 1-phosphate => ADP + D-Fructose 1,6-bisphosphate + H+  (cytosol)
   Genes: (WP_002128626.1 or IEY_RS09410) and unknown gene

33. glucose-1-phosphate adenylyltransferase (GLGC), EC 2.7.7.27
   ATP + D-Glucose 1-phosphate + H+ => ADP alpha-D-glucoside(2-) + Diphosphate  (cytosol)
   Genes: IEY_RS03435 and (IEY_RS03430 or WP_002129670.1 or WP_002129671.1)

34. ATPD-glucose 6-phosphotransferase (HEXb), EC 2.7.1.1
   ATP + beta D-glucose => ADP + beta-D-glucose 6-phosphate + H+  (cytosol)
   Genes: WP_002015139.1 or IEY_RS06385

35. 3-Phospho-D-erythronate hydro-lyase (PEHL)
   3-Phospho-D-erythronate <=> H2O + Phosphoenol-4-deoxy-3-tetrulosonate  (cytosol)
   Genes: WP_002129645.1 or IEY_RS03510

36. Phosphofructokinase (PFK_2), EC 2.7.1.11
   ATP + D-Tagatose 6-phosphate => ADP + H+ + D-Tagatose 1,6-biphosphate  (cytosol)
   Genes: ((WP_002128626.1 or IEY_RS09410) and unknown gene) or IEY_RS04835 or (WP_002130737.1 or IEY_RS00315 or IEY_RS00310) or WP_002130212.1

Genes: WP_002125662.1, WP_002129947.1, IEY_RS01830, IEY_RS22425, IEY_RS04510, WP_002128409.1, IEY_RS05875, IEY_RS16430, IEY_RS14380, WP_002128541.1, WP_002127633.1, WP_002125733.1, WP_002127619.1, WP_002127186.1, IEY_RS20845, WP_002126112.1, IEY_RS10635, WP_002085816.1, IEY_RS10255, IEY_RS06365, IEY_RS22955, 1053199.3.444_3.peg, 1053199.3.230_5.peg, 1053199.3.233_10.peg, 1053199.3.601_10.peg, WP_002128626.1, IEY_RS09410, IEY_RS03260, WP_002015845.1, 1053199.3.440_11.peg, 1053199.3.4759_12.peg, 1053199.3.987_15.peg, IEY_RS03435, IEY_RS03430, WP_002129670.1, WP_002129671.1, WP_002015139.1, IEY_RS06385, WP_002012312.1, IEY_RS17990, IEY_RS03415, WP_002129674.1, IEY_RS07865, IEY_RS13975, IEY_RS06900, IEY_RS07870, IEY_RS14860, IEY_RS13980, WP_002129645.1, IEY_RS03510, 1053199.3.968_22.peg, IEY_RS04835, WP_002130737.1, IEY_RS00315, IEY_RS00310, WP_002130212.1, 1053199.3.664_27.peg, 1053199.3.441_30.peg, 1053199.3.1894_33.peg, 1053199.3.3154_33.peg, 1053199.3.443_34.peg, WP_002129701.1, WP_002128014.1, IEY_RS12425, 1053199.3.2304_36.peg, 1053199.3.969_36.peg, IEY_RS14635, 1053199.3.442_45.peg